Phospholipid Biosynthesis CL(14:1(9Z)/14:1(9Z)/16:1(9Z)/24:1(9Z)) (PW759902)

Organism: Escherichia coli
Category: Metabolic

Description
Phospholipids are membrane components in E. coli. The major phospholipids of E. coli are phosphatidylethanolamine, phosphatidylglycerol and cardiolipin. All phospholipids contain sn-glycerol-3-phosphate esterified with fatty acids at the sn-1 and sn-2 positions. The reaction starts from a glycerone phosphate (dihydroxyacetone phosphate) produced in glycolysis. The glycerone phosphate is transformed to a sn-glycerol 3-phosphate (glycerol 3 phosphate) by NADPH driven glycerol-3-phosphate dehydrogenase. Sn-glycerol 3-phosphate is transformed to a 1-acyl-sn-glycerol 3-phosphate(1-oleyl-2-lyso-phosphatidate , 1-palmitoylglycerol 3-phosphate , 1-stearoyl-sn-glycerol 3-phosphate). This can be achieve by a sn-glycerol-3-phosphate 1-0-acyltransferase that interacts either with a long-chain acyl-CoA or with an acyl-[acp]. The 1-acyl-sn-glycerol 3-phosphate is transformed into a 1,2-diacyl-sn-glycerol 3-phosphate through a 1-acylglycerol-3-phosphate O-acyltransferase. This compound is then converted into a CPD-diacylglycerol through a CTP (phosphatidate cytididyltransferase. CPD-diacylglycerol can be transformed either to a L-1-phosphatidylserine or a L-1-phosphatidylglycerol-phosphate through a phosphatidylserine synthase or a phosphatidylglycerophosphate synthase respectively. The L-1-phosphatidylserine transforms into L-1-phosphatidylethanolamine through a phosphatidylserine decarboxylase, o the other hand L-1-phosphatidylglycerol-phosphate gets transformed into a L-1-phosphatidyl-glycerol through a phosphatidylglycerophosphatase. These 2 products combines produce a cardiolipin and a ethanolamine. The L-1 phosphatidyl-glycerol can also interact with cardiolipin synthase resulting in a glycerol and a cardiolipin.

References
PMID 26443744